P. pastoris model iMT1026 v3 (27410/group-assignment-2021-group-8-malonic-acid-in-k-phaffii): Methanol metabolism
Organism: Komagataella phaffii GS115
8 reactions and 13 genes.

1. superoxide dismutase (SPODM), EC 1.15.1.1
   2 H+ + 2 Superoxide anion -> Oxygen + H2O2  (cytosol)
   Genes: PAS_chr4_0786 or PAS_chr1-1_0275

2. superoxide dismutase (SPODMm), EC 1.15.1.1
   2 H+ + 2 Superoxide anion -> H2O2 + Oxygen  (mitochondria)
   Genes: PAS_chr2-1_0230 or PAS_chr1-4_0071 or PAS_chr4_0788 or PAS_chr1-1_0275

3. catalase (CATp), EC 1.11.1.6
   2 H2O2 -> Oxygen + 2 H2O  (peroxisome)
   Genes: PAS_chr2-2_0131

4. Alcohol oxidase (AOD), EC 1.1.3.13
   Oxygen + Methanol -> H2O2 + Formaldehyde  (peroxisome)
   Genes: PAS_chr4_0821 or PAS_chr4_0152

5. Dihydroxyacetone synthase (DAS), EC 2.2.1.3
   Formaldehyde + D-Xylulose 5-phosphate -> Glyceraldehyde 3-phosphate + Dihydroxyacetone  (peroxisome)
   Genes: PAS_chr3_0832 or PAS_chr3_0834

6. formaldehyde dehydrogenase (FALDH2), EC 1.1.1.284
   NAD+ + S-(Hydroxymethyl)glutathione -> H+ + NADH + S-Formylglutathione  (cytosol)
   Genes: PAS_chr3_1028 Closed in the default model.

7. S-Formylglutathione hydralase (SFGTH), EC 3.1.2.12
   H2O + S-Formylglutathione <-> H+ + Reduced glutathione + Formate  (cytosol)
   Genes: PAS_chr3_0867

8. formaldehyde glutathione ligase (spontaneous) (FALGTHLs), EC 4.4.1.22
   Reduced glutathione + Formaldehyde -> S-(Hydroxymethyl)glutathione  (cytosol)
   Genes: PAS_chr2-1_0313

Genes: PAS_chr3_1028, PAS_chr2-1_0313, PAS_chr4_0786, PAS_chr1-1_0275, PAS_chr2-1_0230, PAS_chr1-4_0071, PAS_chr4_0788, PAS_chr2-2_0131, PAS_chr3_0867, PAS_chr4_0821, PAS_chr4_0152, PAS_chr3_0832, PAS_chr3_0834